Alanine and aspartate metabolism in Bacteroides eggerthii DSM 20697
Subsystem of AGORA 1.03 Bacteroides eggerthii DSM 20697, a genome-scale metabolic model of Bacteroides eggerthii DSM 20697. It holds 10 reactions and 20 genes.

reaction | equation | compartment | EC | gene rule | PMID
Alanine dehydrogenase (EC 1.4.1.1) | L-alanine + H2O + NAD+ ⇌ H+ + NADH + Ammonium + pyruvate | cytosol | - | 483216.6.peg.1877 | -
Alanine Racemase | L-alanine ⇌ D-alanine | cytosol | 5.1.1.1 | 483216.6.peg.1551 | -
D-alanine--D-alanine ligase (EC 6.3.2.4) | 2 D-alanine + ATP → ADP + D-Alanyl-D-alanine + H+ + phosphate | cytosol | - | 483216.6.peg.3352 | -
Argininosuccinate Lyase | N(omega)-(L-Arginino)succinate ⇌ L-argininium(1+) + Fumarate | cytosol | 4.3.2.1 | 483216.6.peg.30 or 483216.6.peg.3379 | -
argininosuccinate synthase, reversible | L-aspartate(1-) + ATP + L-citrulline ⇌ AMP + N(omega)-(L-Arginino)succinate + H+ + Diphosphate | cytosol | - | 483216.6.peg.3405 | -
Asparagine Synthase (Glutamine-Hydrolysing) | L-aspartate(1-) + ATP + L-glutamine + H2O → AMP + L-asparagine + L-glutamate(1-) + H+ + Diphosphate | cytosol | 6.3.5.4 | 483216.6.peg.1413 or 483216.6.peg.2423 | -
L-Asparagine Amidohydrolase / Cyanoamino Acid Metabolism / Nitrogen Metabolism Ec:3.5.1.1 Ec:3.5.1.38 | L-asparagine + H2O → L-aspartate(1-) + Ammonium | cytosol | - | 483216.6.peg.1253 or 483216.6.peg.1427 or 483216.6.peg.638 | -
asparagine synthetase | L-aspartate(1-) + ATP + Ammonium → AMP + L-asparagine + H+ + Diphosphate | cytosol | 6.3.1.1, 6.3.5.4 | 483216.6.peg.195 | -
L-aspartase | L-aspartate(1-) → Fumarate + Ammonium | cytosol | 4.3.1.1 | 483216.6.peg.1255 or 483216.6.peg.1299 or 483216.6.peg.2662 or 483216.6.peg.639 | -
Aspartate Transaminase | 2-Oxoglutarate + L-aspartate(1-) ⇌ L-glutamate(1-) + Oxaloacetate | cytosol | 2.6.1.1 | 483216.6.peg.113 or 483216.6.peg.1391 or 483216.6.peg.2121 or 483216.6.peg.2686 | -

Genes: 483216.6.peg.3352, 483216.6.peg.1877, 483216.6.peg.1551, 483216.6.peg.30, 483216.6.peg.3379, 483216.6.peg.3405, 483216.6.peg.1413, 483216.6.peg.2423, 483216.6.peg.195, 483216.6.peg.1255, 483216.6.peg.1299, 483216.6.peg.2662, 483216.6.peg.639, 483216.6.peg.113, 483216.6.peg.1391, 483216.6.peg.2121, 483216.6.peg.2686, 483216.6.peg.1253, 483216.6.peg.1427, 483216.6.peg.638